Lactobacillus casei LOCK919 (Tjmoutinho/Lactobacillus): Transport
Organism: Lacticaseibacillus casei LOCK919
112 reactions and 125 genes.
The model file names no subsystems; reactions are grouped by the subsystem or pathway that their identifiers have in BiGG, VMH, KEGG or MetaCyc, so a group may be only a fragment of its pathway.

reaction | equation | compartment | EC | gene rule | PMID
hydrogenase (ubiquinone-8: 2 protons) | 2 H+ [cytosol] + H2 [cytosol] + Ubiquinone-8 [cytosol] -> 2 H+ [extracellular] + Ubiquinol-8 [cytosol] | several | 1.18.99.1 | 1318635_._3_._peg_._15 or 1318635_._3_._peg_._16 or 1318635_._3_._peg_._2325 | -
L-methionine R-oxide transport via ABC system | H2O [cytosol] + ATP [cytosol] + L-methionine R-oxide [extracellular] -> ADP [cytosol] + Phosphate [cytosol] + H+ [cytosol] + L-methionine R-oxide [cytosol] | several | - | (1318635_._3_._peg_._1313 or 1318635_._3_._peg_._1315 or 1318635_._3_._peg_._507) and 1318635_._3_._peg_._1317 | -
Lead (Pb+2) ABC transporter | H2O [cytosol] + ATP [cytosol] + Pb [cytosol] -> ADP [cytosol] + Phosphate [cytosol] + H+ [cytosol] + Pb [extracellular] | several | - | 1318635_._3_._peg_._126 or 1318635_._3_._peg_._1869 or 1318635_._3_._peg_._75 | -
glycine transport in/out via proton symport | Glycine [extracellular] + H+ [extracellular] <-> Glycine [cytosol] + H+ [cytosol] | several | 2.A.3.1.- | 1318635_._3_._peg_._1149 | -
oligopeptide-transporting ATPase | H2O [cytosol] + ATP [cytosol] + L-alanylglycine [extracellular] -> ADP [cytosol] + Phosphate [cytosol] + H+ [cytosol] + L-alanylglycine [cytosol] | several | 3.6.3.23, 3.A.1.5.- | (1318635_._3_._peg_._1736 or 1318635_._3_._peg_._2002 or 1318635_._3_._peg_._2182) or (1318635_._3_._peg_._1734 or 1318635_._3_._peg_._2005 or 1318635_._3_._peg_._2184) or (1318635_._3_._peg_._1737 or 1318635_._3_._peg_._2003 or 1318635_._3_._peg_._2183) or (1318635_._3_._peg_._1344 or 1318635_._3_._peg_._1733 or 1318635_._3_._peg_._194 or 1318635_._3_._peg_._2186 or 1318635_._3_._peg_._2987 or 1318635_._3_._peg_._327) | -
Dipeptide transport via ABC system (ala-thr) | H2O [cytosol] + ATP [cytosol] + ala-L-Thr-L [extracellular] -> ADP [cytosol] + Phosphate [cytosol] + H+ [cytosol] + ala-L-Thr-L [cytosol] | several | 3.A.1.5.- | (1318635_._3_._peg_._1736 or 1318635_._3_._peg_._2002 or 1318635_._3_._peg_._2182) or (1318635_._3_._peg_._1734 or 1318635_._3_._peg_._2005 or 1318635_._3_._peg_._2184) or (1318635_._3_._peg_._1737 or 1318635_._3_._peg_._2003 or 1318635_._3_._peg_._2183) or (1318635_._3_._peg_._1344 or 1318635_._3_._peg_._1733 or 1318635_._3_._peg_._194 or 1318635_._3_._peg_._2186 or 1318635_._3_._peg_._2987 or 1318635_._3_._peg_._327) | -
Dipeptide transport via ABC system (ala-glu) | H2O [cytosol] + ATP [cytosol] + ala-L-glu-L [extracellular] -> ADP [cytosol] + Phosphate [cytosol] + H+ [cytosol] + ala-L-glu-L [cytosol] | several | 3.A.1.5.- | (1318635_._3_._peg_._1736 or 1318635_._3_._peg_._2002 or 1318635_._3_._peg_._2182) or (1318635_._3_._peg_._1734 or 1318635_._3_._peg_._2005 or 1318635_._3_._peg_._2184) or (1318635_._3_._peg_._1737 or 1318635_._3_._peg_._2003 or 1318635_._3_._peg_._2183) or (1318635_._3_._peg_._1344 or 1318635_._3_._peg_._1733 or 1318635_._3_._peg_._194 or 1318635_._3_._peg_._2186 or 1318635_._3_._peg_._2987 or 1318635_._3_._peg_._327) | -
salicin transport via PEP:Pyr PTS | Phosphoenolpyruvate [cytosol] + Salicin [extracellular] <-> Pyruvate [cytosol] + Salicin-6P [cytosol] | several | - | (1318635_._3_._peg_._1219 or 1318635_._3_._peg_._2305 or 1318635_._3_._peg_._679) and (1318635_._3_._peg_._1219 or 1318635_._3_._peg_._2305 or 1318635_._3_._peg_._679) and (1318635_._3_._peg_._1219 or 1318635_._3_._peg_._2305 or 1318635_._3_._peg_._679) and 1318635_._3_._peg_._1884 | -
D-glucosamine transport via PEP:Pyr PTS | Phosphoenolpyruvate [cytosol] + GLUM [extracellular] <-> Pyruvate [cytosol] + D-Glucosamine phosphate [cytosol] | several | - | 1318635_._3_._peg_._1884 | -
D-fructose transport via PEP:Pyr PTS | Phosphoenolpyruvate [cytosol] + D-Fructose [extracellular] <-> Pyruvate [cytosol] + D-fructose-1-phosphate [cytosol] | several | - | 1318635_._3_._peg_._1479 and 1318635_._3_._peg_._1479 and 1318635_._3_._peg_._1479 and 1318635_._3_._peg_._1884 | -
mannitol transport via PEP:Pyr PTS | Phosphoenolpyruvate [cytosol] + D-Mannitol [extracellular] <-> Pyruvate [cytosol] + D-mannitol-1-phosphate [cytosol] | several | - | (1318635_._3_._peg_._3071 or 1318635_._3_._peg_._475) and (1318635_._3_._peg_._3071 or 1318635_._3_._peg_._475) and 1318635_._3_._peg_._1884 and 1318635_._3_._peg_._3069 | -
maltose transport via PEP:Pyr PTS | Phosphoenolpyruvate [cytosol] + Maltose [extracellular] <-> Pyruvate [cytosol] + maltose-6-phosphate [cytosol] | several | - | 1318635_._3_._peg_._1884 and 1318635_._3_._peg_._2863 and 1318635_._3_._peg_._2863 | -
sucrose transport via PEP:Pyr PTS | Phosphoenolpyruvate [cytosol] + Sucrose [extracellular] <-> Pyruvate [cytosol] + 6-Phosphosucrose [cytosol] | several | - | 1318635_._3_._peg_._1884 and 1318635_._3_._peg_._2220 and 1318635_._3_._peg_._2220 | -
Galactitol transport via PEP:Pyr PTS | Phosphoenolpyruvate [cytosol] + Dulcose [extracellular] <-> Pyruvate [cytosol] + Galactitol 1-phosphate [cytosol] | several | - | (1318635_._3_._peg_._2814 or 1318635_._3_._peg_._2878) and (1318635_._3_._peg_._2815 or 1318635_._3_._peg_._2880) and (1318635_._3_._peg_._2828 or 1318635_._3_._peg_._2879 or 1318635_._3_._peg_._314 or 1318635_._3_._peg_._414) and 1318635_._3_._peg_._1884 | -
N-Acetyl-D-glucosamine transport via PEP:Pyr PTS | Phosphoenolpyruvate [cytosol] + N-Acetyl-D-glucosamine [extracellular] <-> Pyruvate [cytosol] + N-Acetyl-D-glucosamine 6-phosphate [cytosol] | several | - | 1318635_._3_._peg_._1884 | -
arbutin transport via PEP:Pyr PTS | Phosphoenolpyruvate [cytosol] + Ursin [extracellular] <-> Pyruvate [cytosol] + Arbutin-6P [cytosol] | several | - | (1318635_._3_._peg_._1219 or 1318635_._3_._peg_._2305 or 1318635_._3_._peg_._679) and (1318635_._3_._peg_._1219 or 1318635_._3_._peg_._2305 or 1318635_._3_._peg_._679) and (1318635_._3_._peg_._1219 or 1318635_._3_._peg_._2305 or 1318635_._3_._peg_._679) and 1318635_._3_._peg_._1884 | -
Lactose transport via PEP:Pyr PTS | Phosphoenolpyruvate [cytosol] + LACT [extracellular] <-> Pyruvate [cytosol] + Lactose-6-phosphate [cytosol] | several | - | 1318635_._3_._peg_._655 or 1318635_._3_._peg_._657 or 1318635_._3_._peg_._655 | -
D-sorbitol transport via PEP:Pyr PTS | Phosphoenolpyruvate [cytosol] + Sorbitol [extracellular] <-> Pyruvate [cytosol] + Sorbitol 6-phosphate [cytosol] | several | - | (1318635_._3_._peg_._2908 or 1318635_._3_._peg_._390) and 1318635_._3_._peg_._1884 and 1318635_._3_._peg_._2906 | -
D-mannose transport via PEP:Pyr PTS | Phosphoenolpyruvate [cytosol] + D-Mannose [extracellular] <-> Pyruvate [cytosol] + D-mannose-6-phosphate [cytosol] | several | - | 1318635_._3_._peg_._3018 or ((1318635_._3_._peg_._2943 or 1318635_._3_._peg_._3020 or 1318635_._3_._peg_._425) and (1318635_._3_._peg_._3020 or 1318635_._3_._peg_._501) and 1318635_._3_._peg_._1884 and 1318635_._3_._peg_._3019) | -
D-glucose transport via PEP:Pyr PTS | D-Glucose [extracellular] + Phosphoenolpyruvate [cytosol] <-> Pyruvate [cytosol] + D-glucose-6-phosphate [cytosol] | several | - | 1318635_._3_._peg_._1884 or (1318635_._3_._peg_._2863 and 1318635_._3_._peg_._2863) | -
trehalose transport via PEP:Pyr PTS | Phosphoenolpyruvate [cytosol] + TRHL [extracellular] <-> Pyruvate [cytosol] + Trehalose 6-phosphate [cytosol] | several | - | 1318635_._3_._peg_._1884 and 1318635_._3_._peg_._720 and 1318635_._3_._peg_._720 | -
cellobiose transport via PEP:Pyr PTS | Phosphoenolpyruvate [cytosol] + CELB [extracellular] <-> Pyruvate [cytosol] + cellobiose 6-phoshate [cytosol] | several | - | ((1318635_._3_._peg_._1904 or 1318635_._3_._peg_._2200 or 1318635_._3_._peg_._2824 or 1318635_._3_._peg_._3006 or 1318635_._3_._peg_._542) and (1318635_._3_._peg_._1905 or 1318635_._3_._peg_._2196 or 1318635_._3_._peg_._2818 or 1318635_._3_._peg_._3009 or 1318635_._3_._peg_._541)) or (1318635_._3_._peg_._1906 or 1318635_._3_._peg_._2369 or 1318635_._3_._peg_._2819 or 1318635_._3_._peg_._3008 or 1318635_._3_._peg_._543) | -
Cadmium-translocating P-type ATPase | H2O [cytosol] + ATP [cytosol] + Cd2+ [cytosol] -> ADP [cytosol] + Phosphate [cytosol] + H+ [cytosol] + Cd2+ [extracellular] | several | 3.6.3.3, 3.6.3.46, 3.A.3.-.- | 1318635_._3_._peg_._126 or 1318635_._3_._peg_._1869 or 1318635_._3_._peg_._75 | -
ATP phosphohydrolase (glycerol-3-phosphate-importing) | H2O [cytosol] + ATP [cytosol] + Glycerol-3-phosphate [extracellular] -> ADP [cytosol] + Phosphate [cytosol] + H+ [cytosol] + Glycerol-3-phosphate [cytosol] | several | 3.6.3.20, 7.6.2.j | 1318635_._3_._peg_._2957 or 1318635_._3_._peg_._2955 or 1318635_._3_._peg_._2956 | -
H2Ot5 | H2O [cytosol] -> H2O [extracellular] | several | - | - | -
oligopeptide-transporting ATPase | H2O [cytosol] + ATP [cytosol] + Cys-Gly [extracellular] -> ADP [cytosol] + Phosphate [cytosol] + H+ [cytosol] + Cys-Gly [cytosol] | several | 3.6.3.23, 3.A.1.5.- | (1318635_._3_._peg_._1736 or 1318635_._3_._peg_._2002 or 1318635_._3_._peg_._2182) or (1318635_._3_._peg_._1734 or 1318635_._3_._peg_._2005 or 1318635_._3_._peg_._2184) or (1318635_._3_._peg_._1737 or 1318635_._3_._peg_._2003 or 1318635_._3_._peg_._2183) or (1318635_._3_._peg_._1344 or 1318635_._3_._peg_._1733 or 1318635_._3_._peg_._194 or 1318635_._3_._peg_._2186 or 1318635_._3_._peg_._2987 or 1318635_._3_._peg_._327) | -
D-gluconate transport via proton symport, reversible | H+ [extracellular] + GLCN [extracellular] <-> H+ [cytosol] + GLCN [cytosol] | several | - | 1318635_._3_._peg_._258 | -
Ammonia transport via diffusion | NH3 [extracellular] <-> NH3 [cytosol] | several | - | 1318635_._3_._peg_._743 | -
hexanesulfonate transport via ABC system | H2O [cytosol] + ATP [cytosol] + hexanesulfonate [extracellular] -> ADP [cytosol] + Phosphate [cytosol] + H+ [cytosol] + hexanesulfonate [cytosol] | several | - | 1318635_._3_._peg_._2622 | -
iron (II) transport via ABC system | H2O [cytosol] + ATP [cytosol] + Fe2+ [extracellular] -> ADP [cytosol] + Phosphate [cytosol] + H+ [cytosol] + Fe2+ [cytosol] | several | - | 1318635_._3_._peg_._1945 | -
oligopeptide-transporting ATPase | H2O [cytosol] + ATP [cytosol] + Gly-Met [extracellular] -> ADP [cytosol] + Phosphate [cytosol] + H+ [cytosol] + Gly-Met [cytosol] | several | 3.6.3.23, 3.A.1.5.- | (1318635_._3_._peg_._1736 or 1318635_._3_._peg_._2002 or 1318635_._3_._peg_._2182) or (1318635_._3_._peg_._1734 or 1318635_._3_._peg_._2005 or 1318635_._3_._peg_._2184) or (1318635_._3_._peg_._1737 or 1318635_._3_._peg_._2003 or 1318635_._3_._peg_._2183) or (1318635_._3_._peg_._1344 or 1318635_._3_._peg_._1733 or 1318635_._3_._peg_._194 or 1318635_._3_._peg_._2186 or 1318635_._3_._peg_._2987 or 1318635_._3_._peg_._327) | -
phosphate-transporting ATPase | H2O [cytosol] + ATP [cytosol] + Phosphate [extracellular] <-> ADP [cytosol] + 2 Phosphate [cytosol] + H+ [cytosol] | several | 3.6.3.27, 3.A.1.7.-, 7.3.2.1 | (1318635_._3_._peg_._1044 or 1318635_._3_._peg_._1420) and (1318635_._3_._peg_._1047 or 1318635_._3_._peg_._1048) and 1318635_._3_._peg_._1045 and 1318635_._3_._peg_._1046 | -
nonpolar-amino-acid-transporting ATPase | H2O [cytosol] + ATP [cytosol] + L-Methionine [extracellular] -> ADP [cytosol] + Phosphate [cytosol] + L-Methionine [cytosol] + H+ [cytosol] | several | 3.6.3.22 | (1318635_._3_._peg_._1313 or 1318635_._3_._peg_._1315 or 1318635_._3_._peg_._507) and 1318635_._3_._peg_._1317 | -
cytochrome oxidase bo3 (ubiquinol-8: 2.5 protons) | 0.5 O2 [cytosol] + 2.5 H+ [cytosol] + Ubiquinol-8 [cytosol] -> H2O [cytosol] + 2.5 H+ [extracellular] + Ubiquinone-8 [cytosol] | several | - | (1318635_._3_._peg_._15 or 1318635_._3_._peg_._16 or 1318635_._3_._peg_._2324) and (1318635_._3_._peg_._15 or 1318635_._3_._peg_._16 or 1318635_._3_._peg_._2325) | -
Choline ABC transport | H2O [cytosol] + ATP [cytosol] + Choline sulfate [extracellular] -> ADP [cytosol] + Phosphate [cytosol] + H+ [cytosol] + Choline sulfate [cytosol] | several | - | 1318635_._3_._peg_._72 | -
zinc transport via ABC system | H2O [cytosol] + ATP [cytosol] + Zn2+ [extracellular] -> ADP [cytosol] + Phosphate [cytosol] + Zn2+ [cytosol] + H+ [cytosol] | several | 3.A.1.15.-, 7.2.2.s | 1318635_._3_._peg_._260 | -
choline transport via ABC system | H2O [cytosol] + ATP [cytosol] + Choline [extracellular] -> ADP [cytosol] + Phosphate [cytosol] + H+ [cytosol] + Choline [cytosol] | several | - | 1318635_._3_._peg_._72 | -
oligopeptide-transporting ATPase | H2O [cytosol] + ATP [cytosol] + ala-L-asp-L [extracellular] -> ADP [cytosol] + Phosphate [cytosol] + H+ [cytosol] + ala-L-asp-L [cytosol] | several | 3.6.3.23, 3.A.1.5.- | (1318635_._3_._peg_._1736 or 1318635_._3_._peg_._2002 or 1318635_._3_._peg_._2182) or (1318635_._3_._peg_._1734 or 1318635_._3_._peg_._2005 or 1318635_._3_._peg_._2184) or (1318635_._3_._peg_._1737 or 1318635_._3_._peg_._2003 or 1318635_._3_._peg_._2183) or (1318635_._3_._peg_._1344 or 1318635_._3_._peg_._1733 or 1318635_._3_._peg_._194 or 1318635_._3_._peg_._2186 or 1318635_._3_._peg_._2987 or 1318635_._3_._peg_._327) | -
melibiose transport in via symport | H+ [extracellular] + Melibiose [extracellular] <-> H+ [cytosol] + Melibiose [cytosol] | several | - | 1318635_._3_._peg_._1940 | -
ethanesulfonate transport via ABC system | H2O [cytosol] + ATP [cytosol] + ethanesulfonate [extracellular] -> ADP [cytosol] + Phosphate [cytosol] + H+ [cytosol] + ethanesulfonate [cytosol] | several | - | 1318635_._3_._peg_._2622 | -
ATP phosphohydrolase (taurine-importing) | H2O [cytosol] + ATP [cytosol] + Taurine [extracellular] -> ADP [cytosol] + Phosphate [cytosol] + H+ [cytosol] + Taurine [cytosol] | several | 3.6.3.36, 3.A.1.17.- | 1318635_._3_._peg_._2622 or 1318635_._3_._peg_._161 | -
2-dehydro-3-deoxy-D-gluconate transport via proton symport, reversible | H+ [extracellular] + 2-keto-3-deoxygluconate [extracellular] <-> H+ [cytosol] + 2-keto-3-deoxygluconate [cytosol] | several | - | 1318635_._3_._peg_._2886 | -
Gly-Phe ABC transporters | H2O [cytosol] + ATP [cytosol] + Gly-Phe [extracellular] -> ADP [cytosol] + Phosphate [cytosol] + H+ [cytosol] + Gly-Phe [cytosol] | several | 3.A.1.5.- | (1318635_._3_._peg_._1736 or 1318635_._3_._peg_._2002 or 1318635_._3_._peg_._2182) or (1318635_._3_._peg_._1734 or 1318635_._3_._peg_._2005 or 1318635_._3_._peg_._2184) or (1318635_._3_._peg_._1737 or 1318635_._3_._peg_._2003 or 1318635_._3_._peg_._2183) or (1318635_._3_._peg_._1344 or 1318635_._3_._peg_._1733 or 1318635_._3_._peg_._194 or 1318635_._3_._peg_._2186 or 1318635_._3_._peg_._2987 or 1318635_._3_._peg_._327) | -
D-serine transport via proton symport | H+ [extracellular] + D-Serine [extracellular] <-> H+ [cytosol] + D-Serine [cytosol] | several | 2.A.3.1.- | 1318635_._3_._peg_._1149 | -
SERt2 | L-Serine [extracellular] + H+ [extracellular] <-> L-Serine [cytosol] + H+ [cytosol] | several | 2.A.42.-.- | 1318635_._3_._peg_._1149 | -
D-xylose transport in via proton symport | H+ [extracellular] + Xylose [extracellular] <-> H+ [cytosol] + Xylose [cytosol] | several | - | 1318635_._3_._peg_._664 | -
D-methionine transport via ABC system | H2O [cytosol] + ATP [cytosol] + D-Methionine [extracellular] -> ADP [cytosol] + Phosphate [cytosol] + H+ [cytosol] + D-Methionine [cytosol] | several | 7.4.2.j | (1318635_._3_._peg_._1313 or 1318635_._3_._peg_._1315 or 1318635_._3_._peg_._507) and 1318635_._3_._peg_._1317 | -
Butyro-betaine ABC transport | H2O [cytosol] + ATP [cytosol] + Butyro-betaine [extracellular] -> ADP [cytosol] + Phosphate [cytosol] + H+ [cytosol] + Butyro-betaine [cytosol] | several | - | (1318635_._3_._peg_._2265 or 1318635_._3_._peg_._2781 or 1318635_._3_._peg_._351) and (1318635_._3_._peg_._2266 or 1318635_._3_._peg_._2781 or 1318635_._3_._peg_._351) and (1318635_._3_._peg_._2267 or 1318635_._3_._peg_._2780 or 1318635_._3_._peg_._352) | -
Gly-Cys ABC transporters | H2O [cytosol] + ATP [cytosol] + Gly-Cys [extracellular] -> ADP [cytosol] + Phosphate [cytosol] + H+ [cytosol] + Gly-Cys [cytosol] | several | 3.A.1.5.- | (1318635_._3_._peg_._1736 or 1318635_._3_._peg_._2002 or 1318635_._3_._peg_._2182) or (1318635_._3_._peg_._1734 or 1318635_._3_._peg_._2005 or 1318635_._3_._peg_._2184) or (1318635_._3_._peg_._1737 or 1318635_._3_._peg_._2003 or 1318635_._3_._peg_._2183) or (1318635_._3_._peg_._1344 or 1318635_._3_._peg_._1733 or 1318635_._3_._peg_._194 or 1318635_._3_._peg_._2186 or 1318635_._3_._peg_._2987 or 1318635_._3_._peg_._327) | -
Xanthine ion-coupled transport | H+ [extracellular] + XAN [extracellular] <-> H+ [cytosol] + XAN [cytosol] | several | 2.A.40.-.- | 1318635_._3_._peg_._1233 | -
oligopeptide-transporting ATPase | H2O [cytosol] + ATP [cytosol] + Gly-Gln [extracellular] -> ADP [cytosol] + Phosphate [cytosol] + H+ [cytosol] + Gly-Gln [cytosol] | several | 3.6.3.23, 3.A.1.5.- | (1318635_._3_._peg_._1736 or 1318635_._3_._peg_._2002 or 1318635_._3_._peg_._2182) or (1318635_._3_._peg_._1734 or 1318635_._3_._peg_._2005 or 1318635_._3_._peg_._2184) or (1318635_._3_._peg_._1737 or 1318635_._3_._peg_._2003 or 1318635_._3_._peg_._2183) or (1318635_._3_._peg_._1344 or 1318635_._3_._peg_._1733 or 1318635_._3_._peg_._194 or 1318635_._3_._peg_._2186 or 1318635_._3_._peg_._2987 or 1318635_._3_._peg_._327) | -
riboflavin transport in via proton symport | H+ [extracellular] + Riboflavin [extracellular] <-> H+ [cytosol] + Riboflavin [cytosol] | several | - | 1318635_._3_._peg_._1503 | -
ATP phosphohydrolase (disaccharide-importing) | H2O [cytosol] + ATP [cytosol] + Amylotriose [extracellular] -> ADP [cytosol] + Phosphate [cytosol] + H+ [cytosol] + Amylotriose [cytosol] | several | 3.6.3.18 | 1318635_._3_._peg_._1104 | -
D-alanine transport via proton symport | H+ [extracellular] + D-Alanine [extracellular] <-> H+ [cytosol] + D-Alanine [cytosol] | several | 2.A.3.1.- | 1318635_._3_._peg_._1149 or 1318635_._3_._peg_._1149 | -
monosaccharide-transporting ATPase | H2O [cytosol] + ATP [cytosol] + Thyminose [extracellular] -> ADP [cytosol] + Phosphate [cytosol] + H+ [cytosol] + Thyminose [cytosol] | several | 3.6.3.17 | 1318635_._3_._peg_._344 and 1318635_._3_._peg_._345 and 1318635_._3_._peg_._346 | -
Maltose-ABC transport | H2O [cytosol] + ATP [cytosol] + Maltose [extracellular] -> ADP [cytosol] + Phosphate [cytosol] + H+ [cytosol] + Maltose [cytosol] | several | 3.6.3.18, 3.6.3.19, 3.A.1.1.- | 1318635_._3_._peg_._1104 | -
Isethionate transport via ABC system | H2O [cytosol] + ATP [cytosol] + Isethionate [extracellular] -> ADP [cytosol] + Phosphate [cytosol] + H+ [cytosol] + Isethionate [cytosol] | several | - | 1318635_._3_._peg_._2622 | -
butanesulfonate transport via ABC system | H2O [cytosol] + ATP [cytosol] + butanesulfonate [extracellular] -> ADP [cytosol] + Phosphate [cytosol] + H+ [cytosol] + butanesulfonate [cytosol] | several | - | 1318635_._3_._peg_._2622 | -
L-lysine reversible transport via proton symport | L-Lysine [extracellular] + H+ [extracellular] <-> L-Lysine [cytosol] + H+ [cytosol] | several | - | 1318635_._3_._peg_._1956 | -
Glycine betaine transport via ABC system | H2O [cytosol] + ATP [cytosol] + BET [extracellular] -> ADP [cytosol] + Phosphate [cytosol] + H+ [cytosol] + BET [cytosol] | several | 3.A.1.12.- | ((1318635_._3_._peg_._2265 or 1318635_._3_._peg_._2781 or 1318635_._3_._peg_._351) and (1318635_._3_._peg_._2266 or 1318635_._3_._peg_._2781 or 1318635_._3_._peg_._351) and (1318635_._3_._peg_._2267 or 1318635_._3_._peg_._2780 or 1318635_._3_._peg_._352)) or (1318635_._3_._peg_._2267 or 1318635_._3_._peg_._2780 or 1318635_._3_._peg_._352) | -
Gly-Try ABC transporters | H2O [cytosol] + ATP [cytosol] + Gly-Tyr [extracellular] -> ADP [cytosol] + Phosphate [cytosol] + H+ [cytosol] + Gly-Tyr [cytosol] | several | 3.A.1.5.- | (1318635_._3_._peg_._1736 or 1318635_._3_._peg_._2002 or 1318635_._3_._peg_._2182) or (1318635_._3_._peg_._1734 or 1318635_._3_._peg_._2005 or 1318635_._3_._peg_._2184) or (1318635_._3_._peg_._1737 or 1318635_._3_._peg_._2003 or 1318635_._3_._peg_._2183) or (1318635_._3_._peg_._1344 or 1318635_._3_._peg_._1733 or 1318635_._3_._peg_._194 or 1318635_._3_._peg_._2186 or 1318635_._3_._peg_._2987 or 1318635_._3_._peg_._327) | -
ATP phosphohydrolase (ferric-ion-transporting) | H2O [cytosol] + ATP [cytosol] + fe3 [extracellular] -> ADP [cytosol] + Phosphate [cytosol] + H+ [cytosol] + fe3 [cytosol] | several | 3.6.3.30, 7.2.2.e | - | -
Proton sodium antiport | H+ [cytosol] + Na+ [extracellular] <-> H+ [extracellular] + Na+ [cytosol] | several | - | 1318635_._3_._peg_._853 or 1318635_._3_._peg_._734 or 1318635_._3_._peg_._734 | -
manganese transport in via proton symport | Mn2+ [extracellular] + H+ [extracellular] -> Mn2+ [cytosol] + H+ [cytosol] | several | 2.A.55.-.- | 1318635_._3_._peg_._2094 or 1318635_._3_._peg_._2582 or 1318635_._3_._peg_._39 | -
cobalt transport in/out via permease (no H+) | Co2+ [cytosol] <-> Co2+ [extracellular] | several | - | 1318635_._3_._peg_._1019 or 1318635_._3_._peg_._37 or 1318635_._3_._peg_._644 or 1318635_._3_._peg_._836 | -
arsenobetaine transport in via ABC system | H2O [cytosol] + ATP [cytosol] + ARSENOBETAINE [extracellular] -> ADP [cytosol] + Phosphate [cytosol] + H+ [cytosol] + ARSENOBETAINE [cytosol] | several | - | (1318635_._3_._peg_._2265 or 1318635_._3_._peg_._2781 or 1318635_._3_._peg_._351) and (1318635_._3_._peg_._2266 or 1318635_._3_._peg_._2781 or 1318635_._3_._peg_._351) and (1318635_._3_._peg_._2267 or 1318635_._3_._peg_._2780 or 1318635_._3_._peg_._352) | -
L-methionine S-oxide transport via ABC system | H2O [cytosol] + ATP [cytosol] + L-Methionine S-oxide [extracellular] -> ADP [cytosol] + Phosphate [cytosol] + H+ [cytosol] + L-Methionine S-oxide [cytosol] | several | - | (1318635_._3_._peg_._1313 or 1318635_._3_._peg_._1315 or 1318635_._3_._peg_._507) and 1318635_._3_._peg_._1317 | -
Mercury (Hg+2) ABC transporter | H2O [cytosol] + ATP [cytosol] + Hg2+ [cytosol] -> ADP [cytosol] + Phosphate [cytosol] + H+ [cytosol] + Hg2+ [extracellular] | several | - | 1318635_._3_._peg_._126 or 1318635_._3_._peg_._1869 or 1318635_._3_._peg_._75 | -
oligopeptide-transporting ATPase | H2O [cytosol] + ATP [cytosol] + Ala-Leu [extracellular] -> ADP [cytosol] + Phosphate [cytosol] + H+ [cytosol] + Ala-Leu [cytosol] | several | 3.6.3.23, 3.A.1.5.- | (1318635_._3_._peg_._1736 or 1318635_._3_._peg_._2002 or 1318635_._3_._peg_._2182) or (1318635_._3_._peg_._1734 or 1318635_._3_._peg_._2005 or 1318635_._3_._peg_._2184) or (1318635_._3_._peg_._1737 or 1318635_._3_._peg_._2003 or 1318635_._3_._peg_._2183) or (1318635_._3_._peg_._1344 or 1318635_._3_._peg_._1733 or 1318635_._3_._peg_._194 or 1318635_._3_._peg_._2186 or 1318635_._3_._peg_._2987 or 1318635_._3_._peg_._327) | -
cysteate transport via ABC system | H2O [cytosol] + ATP [cytosol] + L-Cysteate [extracellular] -> ADP [cytosol] + Phosphate [cytosol] + H+ [cytosol] + L-Cysteate [cytosol] | several | - | 1318635_._3_._peg_._2622 | -
oligopeptide-transporting ATPase | H2O [cytosol] + ATP [cytosol] + gly-asp-L [extracellular] -> ADP [cytosol] + Phosphate [cytosol] + H+ [cytosol] + gly-asp-L [cytosol] | several | 3.6.3.23 | (1318635_._3_._peg_._1736 or 1318635_._3_._peg_._2002 or 1318635_._3_._peg_._2182) or (1318635_._3_._peg_._1734 or 1318635_._3_._peg_._2005 or 1318635_._3_._peg_._2184) or (1318635_._3_._peg_._1737 or 1318635_._3_._peg_._2003 or 1318635_._3_._peg_._2183) or (1318635_._3_._peg_._1344 or 1318635_._3_._peg_._1733 or 1318635_._3_._peg_._194 or 1318635_._3_._peg_._2186 or 1318635_._3_._peg_._2987 or 1318635_._3_._peg_._327) | -
MOPS transport via ABC system | H2O [cytosol] + ATP [cytosol] + MOPS [extracellular] -> ADP [cytosol] + Phosphate [cytosol] + H+ [cytosol] + MOPS [cytosol] | several | - | 1318635_._3_._peg_._2622 | -
cytochrome oxidase bd (menaquinol-8: 2 protons) | 0.5 O2 [cytosol] + 2 H+ [cytosol] + Menaquinol 8 [cytosol] -> H2O [cytosol] + 2 H+ [extracellular] + Menaquinone 8 [cytosol] | several | - | (1318635_._3_._peg_._15 or 1318635_._3_._peg_._16 or 1318635_._3_._peg_._2325) or (1318635_._3_._peg_._15 or 1318635_._3_._peg_._16 or 1318635_._3_._peg_._2324) | -
Crotono-betaine ABC transport | H2O [cytosol] + ATP [cytosol] + crotonobetaine [extracellular] -> ADP [cytosol] + Phosphate [cytosol] + H+ [cytosol] + crotonobetaine [cytosol] | several | - | (1318635_._3_._peg_._2265 or 1318635_._3_._peg_._2781 or 1318635_._3_._peg_._351) and (1318635_._3_._peg_._2266 or 1318635_._3_._peg_._2781 or 1318635_._3_._peg_._351) and (1318635_._3_._peg_._2267 or 1318635_._3_._peg_._2780 or 1318635_._3_._peg_._352) | -
sulfoacetate transport via ABC system | H2O [cytosol] + ATP [cytosol] + Sulfoacetate [extracellular] -> ADP [cytosol] + Phosphate [cytosol] + H+ [cytosol] + Sulfoacetate [cytosol] | several | - | 1318635_._3_._peg_._2622 | -
Dipeptide transport via ABC system (gly-pro-L) | H2O [cytosol] + ATP [cytosol] + gly-pro-L [extracellular] -> ADP [cytosol] + Phosphate [cytosol] + H+ [cytosol] + gly-pro-L [cytosol] | several | 3.A.1.5.- | (1318635_._3_._peg_._1736 or 1318635_._3_._peg_._2002 or 1318635_._3_._peg_._2182) or (1318635_._3_._peg_._1734 or 1318635_._3_._peg_._2005 or 1318635_._3_._peg_._2184) or (1318635_._3_._peg_._1737 or 1318635_._3_._peg_._2003 or 1318635_._3_._peg_._2183) or (1318635_._3_._peg_._1344 or 1318635_._3_._peg_._1733 or 1318635_._3_._peg_._194 or 1318635_._3_._peg_._2186 or 1318635_._3_._peg_._2987 or 1318635_._3_._peg_._327) | -
maltohexaose transport via ABC system | H2O [cytosol] + ATP [cytosol] + Maltohexaose [extracellular] -> ADP [cytosol] + Phosphate [cytosol] + H+ [cytosol] + Maltohexaose [cytosol] | several | - | 1318635_._3_._peg_._1104 | -
Gly-Leu ABC transporters | H2O [cytosol] + ATP [cytosol] + Gly-Leu [extracellular] -> ADP [cytosol] + Phosphate [cytosol] + H+ [cytosol] + Gly-Leu [cytosol] | several | 3.A.1.5.- | (1318635_._3_._peg_._1736 or 1318635_._3_._peg_._2002 or 1318635_._3_._peg_._2182) or (1318635_._3_._peg_._1734 or 1318635_._3_._peg_._2005 or 1318635_._3_._peg_._2184) or (1318635_._3_._peg_._1737 or 1318635_._3_._peg_._2003 or 1318635_._3_._peg_._2183) or (1318635_._3_._peg_._1344 or 1318635_._3_._peg_._1733 or 1318635_._3_._peg_._194 or 1318635_._3_._peg_._2186 or 1318635_._3_._peg_._2987 or 1318635_._3_._peg_._327) | -
ABC-type manganese permease complex | H2O [cytosol] + ATP [cytosol] + Mn2+ [extracellular] -> ADP [cytosol] + Phosphate [cytosol] + Mn2+ [cytosol] + H+ [cytosol] | several | 3.6.3.35, 3.A.1.15.-, 7.2.2.c | 1318635_._3_._peg_._2591 and 1318635_._3_._peg_._2592 and 1318635_._3_._peg_._2593 | -
O2 transport via diffusion | O2 [extracellular] <-> O2 [cytosol] | several | - | - | -
Dipeptide transport via ABC system (gly-glu) | H2O [cytosol] + ATP [cytosol] + gly-glu-L [extracellular] -> ADP [cytosol] + Phosphate [cytosol] + H+ [cytosol] + gly-glu-L [cytosol] | several | - | (1318635_._3_._peg_._1736 or 1318635_._3_._peg_._2002 or 1318635_._3_._peg_._2182) or (1318635_._3_._peg_._1734 or 1318635_._3_._peg_._2005 or 1318635_._3_._peg_._2184) or (1318635_._3_._peg_._1737 or 1318635_._3_._peg_._2003 or 1318635_._3_._peg_._2183) or (1318635_._3_._peg_._1344 or 1318635_._3_._peg_._1733 or 1318635_._3_._peg_._194 or 1318635_._3_._peg_._2186 or 1318635_._3_._peg_._2987 or 1318635_._3_._peg_._327) | -
methanesulfonate transport via ABC system | H2O [cytosol] + ATP [cytosol] + methanesulfonate [extracellular] -> ADP [cytosol] + Phosphate [cytosol] + H+ [cytosol] + methanesulfonate [cytosol] | several | - | 1318635_._3_._peg_._2622 | -
oligopeptide-transporting ATPase | H2O [cytosol] + ATP [cytosol] + Ala-Gln [extracellular] -> ADP [cytosol] + Phosphate [cytosol] + H+ [cytosol] + Ala-Gln [cytosol] | several | 3.6.3.23, 3.A.1.5.- | (1318635_._3_._peg_._1736 or 1318635_._3_._peg_._2002 or 1318635_._3_._peg_._2182) or (1318635_._3_._peg_._1734 or 1318635_._3_._peg_._2005 or 1318635_._3_._peg_._2184) or (1318635_._3_._peg_._1737 or 1318635_._3_._peg_._2003 or 1318635_._3_._peg_._2183) or (1318635_._3_._peg_._1344 or 1318635_._3_._peg_._1733 or 1318635_._3_._peg_._194 or 1318635_._3_._peg_._2186 or 1318635_._3_._peg_._2987 or 1318635_._3_._peg_._327) | -
Uracil permease | H+ [extracellular] + Uracil [extracellular] <-> H+ [cytosol] + Uracil [cytosol] | several | 2.A.40.-.- | 1318635_._3_._peg_._1587 | -
ATP phosphohydrolase (polar-amino-acid-importing) | H2O [cytosol] + ATP [cytosol] + L-Glutamine [extracellular] -> ADP [cytosol] + Phosphate [cytosol] + L-Glutamine [cytosol] + H+ [cytosol] | several | 3.6.3.21, 7.4.2.1 | 1318635_._3_._peg_._2126 or 1318635_._3_._peg_._3038 | -
Dipeptide transport via ABC system (met-ala) | H2O [cytosol] + ATP [cytosol] + met-L-ala-L [extracellular] -> ADP [cytosol] + Phosphate [cytosol] + H+ [cytosol] + met-L-ala-L [cytosol] | several | 3.A.1.5.- | (1318635_._3_._peg_._1736 or 1318635_._3_._peg_._2002 or 1318635_._3_._peg_._2182) or (1318635_._3_._peg_._1734 or 1318635_._3_._peg_._2005 or 1318635_._3_._peg_._2184) or (1318635_._3_._peg_._1737 or 1318635_._3_._peg_._2003 or 1318635_._3_._peg_._2183) or (1318635_._3_._peg_._1344 or 1318635_._3_._peg_._1733 or 1318635_._3_._peg_._194 or 1318635_._3_._peg_._2186 or 1318635_._3_._peg_._2987 or 1318635_._3_._peg_._327) | -
Dipeptide transport via ABC system (gly-asn) | H2O [cytosol] + ATP [cytosol] + gly-asn-L [extracellular] -> ADP [cytosol] + Phosphate [cytosol] + H+ [cytosol] + gly-asn-L [cytosol] | several | 3.A.1.5.- | (1318635_._3_._peg_._1736 or 1318635_._3_._peg_._2002 or 1318635_._3_._peg_._2182) or (1318635_._3_._peg_._1734 or 1318635_._3_._peg_._2005 or 1318635_._3_._peg_._2184) or (1318635_._3_._peg_._1737 or 1318635_._3_._peg_._2003 or 1318635_._3_._peg_._2183) or (1318635_._3_._peg_._1344 or 1318635_._3_._peg_._1733 or 1318635_._3_._peg_._194 or 1318635_._3_._peg_._2186 or 1318635_._3_._peg_._2987 or 1318635_._3_._peg_._327) | -
Potassium uptake | K+ [extracellular] <-> K+ [cytosol] | several | 1.A.1.-.- | 1318635_._3_._peg_._905 | -
oligopeptide-transporting ATPase | H2O [cytosol] + ATP [cytosol] + Ala-His [extracellular] -> ADP [cytosol] + Phosphate [cytosol] + H+ [cytosol] + Ala-His [cytosol] | several | 3.6.3.23, 3.A.1.5.- | (1318635_._3_._peg_._1736 or 1318635_._3_._peg_._2002 or 1318635_._3_._peg_._2182) or (1318635_._3_._peg_._1734 or 1318635_._3_._peg_._2005 or 1318635_._3_._peg_._2184) or (1318635_._3_._peg_._1737 or 1318635_._3_._peg_._2003 or 1318635_._3_._peg_._2183) or (1318635_._3_._peg_._1344 or 1318635_._3_._peg_._1733 or 1318635_._3_._peg_._194 or 1318635_._3_._peg_._2186 or 1318635_._3_._peg_._2987 or 1318635_._3_._peg_._327) | -
thiamine transport via ABC system | H2O [cytosol] + ATP [cytosol] + Thiamin [extracellular] -> ADP [cytosol] + Phosphate [cytosol] + H+ [cytosol] + Thiamin [cytosol] | several | 7.6.2.p | 1318635_._3_._peg_._331 and 1318635_._3_._peg_._332 | -
Myo-inositol transporter 1 | H+ [extracellular] + L-Inositol [extracellular] <-> H+ [cytosol] + L-Inositol [cytosol] | several | - | 1318635_._3_._peg_._1883 or 1318635_._3_._peg_._244 | -
CO2 transporter via diffusion | CO2 [extracellular] <-> CO2 [cytosol] | several | - | - | -
NMN permease | Nicotinamide ribonucleotide [extracellular] -> Nicotinamide ribonucleotide [cytosol] | several | - | - | -
Octadecanoate transport via proton symport | H+ [extracellular] + ocdca [extracellular] -> H+ [cytosol] + ocdca [cytosol] | several | - | - | -
spermidine transport via ABC system | H2O [cytosol] + ATP [cytosol] + Spermidine [extracellular] -> ADP [cytosol] + Phosphate [cytosol] + H+ [cytosol] + Spermidine [cytosol] | several | 3.6.3.31 | - | -
Pantothenate sodium symporter | PAN [extracellular] + Na+ [extracellular] -> PAN [cytosol] + Na+ [cytosol] | several | - | - | -
nonpolar-amino-acid-transporting ATPase | H2O [cytosol] + ATP [cytosol] + L-Isoleucine [extracellular] -> ADP [cytosol] + Phosphate [cytosol] + H+ [cytosol] + L-Isoleucine [cytosol] | several | 3.6.3.22 | - | -
chlorideion transport out via diffusion | Cl- [extracellular] -> Cl- [cytosol] | several | - | - | -
calcium transport in/out via proton antiporter | Ca2+ [extracellular] + H+ [cytosol] -> Ca2+ [cytosol] + H+ [extracellular] | several | 2.A.19.-.- | - | -
L-tryptophan transport in via proton symport | L-Tryptophan [extracellular] + H+ [extracellular] -> L-Tryptophan [cytosol] + H+ [cytosol] | several | 2.A.3.1.- | - | -
Heme transport via ABC system | H2O [cytosol] + ATP [cytosol] + Heme [extracellular] -> ADP [cytosol] + Phosphate [cytosol] + Heme [cytosol] + H+ [cytosol] | several | - | - | -
nonpolar-amino-acid-transporting ATPase | H2O [cytosol] + ATP [cytosol] + L-Valine [extracellular] -> ADP [cytosol] + Phosphate [cytosol] + H+ [cytosol] + L-Valine [cytosol] | several | 3.6.3.22 | - | -
sulfate transport in via proton symport | Sulfate [extracellular] + H+ [extracellular] -> Sulfate [cytosol] + H+ [cytosol] | several | 2.A.53.-.- | - | -
folate transport via proton simport | H+ [extracellular] + Folate [extracellular] -> H+ [cytosol] + Folate [cytosol] | several | - | - | -
Menaquinone transport | Menaquinone 7 [extracellular] -> Menaquinone 7 [cytosol] | several | - | - | -
ATP phosphohydrolase (polar-amino-acid-importing) | H2O [cytosol] + ATP [cytosol] + L-Arginine [extracellular] -> ADP [cytosol] + Phosphate [cytosol] + L-Arginine [cytosol] + H+ [cytosol] | several | 3.6.3.21, 3.A.1.3.- | - | -
Copper transport via ABC system | H2O [cytosol] + ATP [cytosol] + Cu2+ [extracellular] -> ADP [cytosol] + Phosphate [cytosol] + Cu2+ [cytosol] + H+ [cytosol] | several | - | 1318635_._3_._peg_._126 or 1318635_._3_._peg_._1869 or 1318635_._3_._peg_._75 | -
Copper-transporting ATPase | H2O [cytosol] + ATP [cytosol] + Cu2+ [cytosol] -> ADP [cytosol] + Phosphate [cytosol] + Cu2+ [extracellular] + H+ [cytosol] | several | 3.6.3.-, 3.6.3.4, 3.A.3.-.- | 1318635_._3_._peg_._126 or 1318635_._3_._peg_._1869 or 1318635_._3_._peg_._75 | -
Mg2+-importing ATPase | H2O [cytosol] + ATP [cytosol] + Mg [extracellular] -> ADP [cytosol] + Phosphate [cytosol] + H+ [cytosol] + Mg [cytosol] | several | 3.6.3.2, 7.2.2.m | - | -
magnesium transport in/out via permease (no H+) | Mg [cytosol] <-> Mg [extracellular] | several | 1.A.35.-.- | 1318635_._3_._peg_._1019 or 1318635_._3_._peg_._37 or 1318635_._3_._peg_._644 or 1318635_._3_._peg_._836 | -
monosaccharide-transporting ATPase | H2O [cytosol] + ATP [cytosol] + D-Ribose [extracellular] -> ADP [cytosol] + Phosphate [cytosol] + H+ [cytosol] + D-Ribose [cytosol] | several | 3.6.3.17 | 1318635_._3_._peg_._344 and 1318635_._3_._peg_._345 and 1318635_._3_._peg_._346 | -
D-ribose transport out via ABC system | H2O [cytosol] + ATP [cytosol] + D-Ribose [cytosol] -> ADP [cytosol] + Phosphate [cytosol] + H+ [cytosol] + D-Ribose [extracellular] | several | 3.A.1.2.- | 1318635_._3_._peg_._344 and 1318635_._3_._peg_._345 and 1318635_._3_._peg_._346 | -

Genes: 1318635_._3_._peg_._15, 1318635_._3_._peg_._16, 1318635_._3_._peg_._2325, 1318635_._3_._peg_._1313, 1318635_._3_._peg_._1315, 1318635_._3_._peg_._507, 1318635_._3_._peg_._1317, 1318635_._3_._peg_._126, 1318635_._3_._peg_._1869, 1318635_._3_._peg_._75, 1318635_._3_._peg_._1149, 1318635_._3_._peg_._1736, 1318635_._3_._peg_._2002, 1318635_._3_._peg_._2182, 1318635_._3_._peg_._1734, 1318635_._3_._peg_._2005, 1318635_._3_._peg_._2184, 1318635_._3_._peg_._1737, 1318635_._3_._peg_._2003, 1318635_._3_._peg_._2183, 1318635_._3_._peg_._1344, 1318635_._3_._peg_._1733, 1318635_._3_._peg_._194, 1318635_._3_._peg_._2186, 1318635_._3_._peg_._2987, 1318635_._3_._peg_._327, 1318635_._3_._peg_._1219, 1318635_._3_._peg_._2305, 1318635_._3_._peg_._679, 1318635_._3_._peg_._1884, 1318635_._3_._peg_._1479, 1318635_._3_._peg_._2957, 1318635_._3_._peg_._2955, 1318635_._3_._peg_._2956, 1318635_._3_._peg_._3071, 1318635_._3_._peg_._475, 1318635_._3_._peg_._3069, 1318635_._3_._peg_._258, 1318635_._3_._peg_._743, 1318635_._3_._peg_._2622, 1318635_._3_._peg_._1945, 1318635_._3_._peg_._2863, 1318635_._3_._peg_._1044, 1318635_._3_._peg_._1420, 1318635_._3_._peg_._1047, 1318635_._3_._peg_._1048, 1318635_._3_._peg_._1045, 1318635_._3_._peg_._1046, 1318635_._3_._peg_._2324, 1318635_._3_._peg_._72, 1318635_._3_._peg_._260, 1318635_._3_._peg_._2220, 1318635_._3_._peg_._1940, 1318635_._3_._peg_._2814, 1318635_._3_._peg_._2878, 1318635_._3_._peg_._2815, 1318635_._3_._peg_._2880, 1318635_._3_._peg_._2828, 1318635_._3_._peg_._2879, 1318635_._3_._peg_._314, 1318635_._3_._peg_._414, 1318635_._3_._peg_._161, 1318635_._3_._peg_._2886, 1318635_._3_._peg_._664, 1318635_._3_._peg_._2265, 1318635_._3_._peg_._2781, 1318635_._3_._peg_._351, 1318635_._3_._peg_._2266, 1318635_._3_._peg_._2267, 1318635_._3_._peg_._2780, 1318635_._3_._peg_._352, 1318635_._3_._peg_._655, 1318635_._3_._peg_._657, 1318635_._3_._peg_._1233, 1318635_._3_._peg_._1503, 1318635_._3_._peg_._1104, 1318635_._3_._peg_._2908, 1318635_._3_._peg_._390, 1318635_._3_._peg_._2906, 1318635_._3_._peg_._3018, 1318635_._3_._peg_._2943, 1318635_._3_._peg_._3020, 1318635_._3_._peg_._425, 1318635_._3_._peg_._501, 1318635_._3_._peg_._3019, 1318635_._3_._peg_._344, 1318635_._3_._peg_._345, 1318635_._3_._peg_._346, 1318635_._3_._peg_._1956, 1318635_._3_._peg_._853, 1318635_._3_._peg_._734, 1318635_._3_._peg_._2094, 1318635_._3_._peg_._2582, 1318635_._3_._peg_._39, 1318635_._3_._peg_._1019, 1318635_._3_._peg_._37, 1318635_._3_._peg_._644, 1318635_._3_._peg_._836, 1318635_._3_._peg_._720, 1318635_._3_._peg_._2591, 1318635_._3_._peg_._2592, 1318635_._3_._peg_._2593, 1318635_._3_._peg_._1587, 1318635_._3_._peg_._2126, 1318635_._3_._peg_._3038, 1318635_._3_._peg_._905, 1318635_._3_._peg_._331, 1318635_._3_._peg_._332, 1318635_._3_._peg_._1904, 1318635_._3_._peg_._2200, 1318635_._3_._peg_._2824, 1318635_._3_._peg_._3006, 1318635_._3_._peg_._542, 1318635_._3_._peg_._1905, 1318635_._3_._peg_._2196, 1318635_._3_._peg_._2818, 1318635_._3_._peg_._3009, 1318635_._3_._peg_._541, 1318635_._3_._peg_._1906, 1318635_._3_._peg_._2369, 1318635_._3_._peg_._2819, 1318635_._3_._peg_._3008, 1318635_._3_._peg_._543, 1318635_._3_._peg_._1883, 1318635_._3_._peg_._244